Transport in an organism or community that the file does not name
Subsystem of iEC55989_1330 (pascalaldo/bigg_models_data), a genome-scale metabolic model of an organism or community that the file does not name. It holds 20 reactions and 15 genes.

1. Octadecenoate transport via proton symport
   octadecenoate (n-C18:1) [periplasm] + H+ [periplasm] → H+ [cytosol] + octadecenoate (n-C18:1) [cytosol]
   Genes: EC55989_2590

2. betaine (glycine betaine) transport in/out via proton symport
   H+ [periplasm] + Glycine betaine [periplasm] ⇌ H+ [cytosol] + Glycine betaine [cytosol]
   Genes: EC55989_4601

3. Hexadecanoate transport via proton symport
   Hexadecanoate (n-C16:0) [periplasm] + H+ [periplasm] → H+ [cytosol] + Hexadecanoate (n-C16:0) [cytosol]
   Genes: EC55989_2588

4. 1-deoxy-d-xyluose transport
   1-deoxy-D-xylulose [extracellular space] ⇌ 1-deoxy-D-xylulose [periplasm]
   Genes: EC55989_0265 or EC55989_1512 or EC55989_2470

5. Chitobiose transport via PTS
   Phosphoenolpyruvate [cytosol] + Chitobiose [periplasm] → chitobiose-6-phosphate [cytosol] + Pyruvate [cytosol]
   Genes: EC55989_1904 and EC55989_1906 and EC55989_1905 and EC55989_2705 and EC55989_2706 Closed in the default model.

6. Nicotinamide riboside transport
   N-Ribosylnicotinamide [periplasm] → N-Ribosylnicotinamide [cytosol]
   Genes: EC55989_0730

7. Octadecanoate transport via proton symport
   octadecanoate (n-C18:0) [periplasm] + H+ [periplasm] → H+ [cytosol] + octadecanoate (n-C18:0) [cytosol]
   Genes: EC55989_2590

8. L-gulonate transport
   L-gulonate [extracellular space] ⇌ L-gulonate [periplasm]
   Genes: EC55989_0265 or EC55989_1512 or EC55989_2470

9. Tetradecanoate transport via proton symport
   tetradecanoate (n-C14:0) [periplasm] + H+ [periplasm] → H+ [cytosol] + tetradecanoate (n-C14:0) [cytosol]
   Genes: EC55989_2592

10. Dodecanoate transport via proton symport
   Dodecanoate (n-C12:0) [periplasm] + H+ [periplasm] → Dodecanoate (n-C12:0) [cytosol] + H+ [cytosol]
   Genes: EC55989_2592

11. myo-inositol transport
   myo-Inositol [periplasm] + H+ [periplasm] → H+ [cytosol] + myo-Inositol [cytosol]

12. inositol transport in via proton symport
   H+ [extracellular space] + myo-Inositol [extracellular space] ⇌ H+ [cytosol] + myo-Inositol [cytosol]

13. tricarballylate transport into periplasm
   tricarballylate [extracellular space] → tricarballylate [periplasm]

14. L-leucine transport in via sodium symport
   Sodium [periplasm] + L-Leucine [periplasm] ⇌ Sodium [cytosol] + L-Leucine [cytosol]
   Genes: EC55989_0410

15. 4-hydroxy-L-threonine transport
   4-Hydroxy-L-threonine [extracellular space] ⇌ 4-Hydroxy-L-threonine [periplasm]
   Genes: EC55989_0265 or EC55989_1512 or EC55989_2470

16. S-methylmethionine permease (periplasm)
   H+ [periplasm] + S-Methyl-L-methionine [periplasm] → S-Methyl-L-methionine [cytosol] + H+ [cytosol]

17. Butyrate transport via proton symport; reversible (periplasm)
   Butyrate (n-C4:0) [periplasm] + H+ [periplasm] ⇌ H+ [cytosol] + Butyrate (n-C4:0) [cytosol]

18. D-allose transport via ABC system (periplasm)
   D-Allose [periplasm] + H2O [cytosol] + ATP [cytosol] → H+ [cytosol] + D-Allose [cytosol] + ADP [cytosol] + Phosphate [cytosol]

19. Indole transport via proton symport; irreversible (periplasm)
   H+ [cytosol] + Indole [cytosol] → Indole [periplasm] + H+ [periplasm]
   Genes: EC55989_0476

20. acetoacetate transport via proton symport  (periplasm)
   Acetoacetate [periplasm] + H+ [periplasm] ⇌ H+ [cytosol] + Acetoacetate [cytosol]

Genes: EC55989_2590, EC55989_4601, EC55989_2588, EC55989_0265, EC55989_1512, EC55989_2470, EC55989_1904, EC55989_1906, EC55989_1905, EC55989_2705, EC55989_2706, EC55989_0730, EC55989_2592, EC55989_0410, EC55989_0476